One subsystem of EMBL GEMs Bifidobacterium choerinum LMG 10510, a genome-scale metabolic model of Bifidobacterium choerinum LMG 10510: 4 reactions.
The model file names no subsystems; reactions are grouped by the subsystem or pathway that their identifiers have in BiGG, VMH, KEGG or MetaCyc, so a group may be only a fragment of its pathway.

- H2O + Two disacharide linked murein units, pentapeptide corsslinked tripeptide (A2pm->A2pm) (middle of chain) -> Two linked disacharide pentapeptide and tripeptide murein units (uncrosslinked, middle of chain) in the periplasm. Murein L,D-endopeptidase (murein5px3p) (periplasm), no gene assigned.
- Two linked disacharide tetrapeptide and tripeptide murein units (uncrosslinked, middle of chain) -> N-Acetyl-D-glucosamine(anhydrous)N-Acetylmuramyl-tripeptide + N-Acetyl-D-glucosamine(anhydrous)N-Acetylmuramyl-tetrapeptide in the periplasm. Murein lytic transglycosylase (murein4p3p) (periplasm), no gene assigned.
- N-Acetyl-D-glucosamine(anhydrous)N-Acetylmuramyl-tripeptide + H2O -> L-alanine-D-glutamate-meso-2,6-diaminoheptanedioate + N-Acetyl-D-glucosamine(anhydrous)N-Acetylmuramic acid in the periplasm. N-Acetyl-D-glucosamine(anhydrous)N-Acetylmuramyl-tripeptide amidase (periplasm), no gene assigned.
- N-Acetyl-D-glucosamine(anhydrous)N-Acetylmuramyl-tetrapeptide + H2O -> L-alanine-D-glutamate-meso-2,6-diaminoheptanedioate-D-alanine + N-Acetyl-D-glucosamine(anhydrous)N-Acetylmuramic acid in the periplasm. N-Acetyl-D-glucosamine(anhydrous)N-Acetylmuramyl-tetrapeptide amidase (periplasm), no gene assigned.

Subsystem: Murein Recycling